Folate biosynthesis in an organism that the file does not name
Subsystem of Clostridium_sp_SS2_1 (ChildrenGutMicrobialGEMs), a genome-scale metabolic model of an organism that the file does not name. It holds 12 reactions.

reaction | equation | compartment | EC | gene rule | PMID
rxn00302: GTP 7,8-8,9-dihydrolase | H2O + GTP -> Formamidopyrimidine nucleoside triphosphate | cytosol | 3.5.4.16 | - | -
rxn03419: Formamidopyrimidine nucleoside triphosphate 7,8-8,9-dihydrolase | H2O + Formamidopyrimidine nucleoside triphosphate <-> H+ + 2,5-Diaminopyrimidine nucleoside triphosphate + Formate | cytosol | 3.5.4.16 | - | -
rxn03421: GTP 7,8-8,9-dihydrolase | 2,5-Diaminopyrimidine nucleoside triphosphate <-> 2,5-Diamino-6-(5'-triphosphoryl-3',4'-trihydroxy-2'-oxopentyl)- amino-4-oxopyrimidine | cytosol | 3.5.4.16 | - | -
rxn03174: 2-Amino-4-hydroxy-6-(erythro-1,2,3-trihydroxypropyl) | 2,5-Diamino-6-(5'-triphosphoryl-3',4'-trihydroxy-2'-oxopentyl)- amino-4-oxopyrimidine -> H2O + 7,8-Dihydroneopterin 3'-triphosphate | cytosol | 3.5.4.16 | - | -
rxn03167: 2-Amino-4-hydroxy-6-(erythro-1,2,3-trihydroxypropyl) | 3 H2O + 7,8-Dihydroneopterin 3'-triphosphate -> 3 H+ + 3 Phosphate + Dihydroneopterin | cytosol | 3.1.3.1 | - | -
rxn02504: 2-Amino-4-hydroxy-6-(D-erythro-1,2,3-trihydroxypropyl)-7,8- | Dihydroneopterin <-> 6-hydroxymethyl dihydropterin + Glycolaldehyde | cytosol | 4.1.2.25 | - | -
rxn02200: 2-Amino-4-hydroxy-6-hydroxymethyl-7,8-dihydropteridine:4- | 6-hydroxymethyl dihydropterin + ABEE <-> H2O + Dihydropteroate | cytosol | 2.5.1.15 | - | -
rxn01603: 7,8-dihydropteroate:L-glutamate ligase (ADP-forming) | ATP + L-Glutamate + Dihydropteroate -> H+ + ADP + Phosphate + Dihydrofolate | cytosol | 6.3.2.12 | - | -
rxn02503: ATP:2-amino-4-hydroxy-6-hydroxymethyl-7,8-dihydropteridine | ATP + 6-hydroxymethyl dihydropterin <-> AMP + 2-Amino-4-hydroxy-6-hydroxymethyl-7-8-dihydropteridinediphosphate | cytosol | 2.7.6.3 | - | -
rxn02201: 2-Amino-4-hydroxy-6-hydroxymethyl-7,8-dihydropteridine- | ABEE + 2-Amino-4-hydroxy-6-hydroxymethyl-7-8-dihydropteridinediphosphate -> PPi + Dihydropteroate | cytosol | 2.5.1.15 | - | -
rxn00689: Tetrahydrofolate:L-glutamate gamma-ligase (ADP-forming) | ATP + L-Glutamate + Tetrahydrofolate -> H+ + ADP + Phosphate + THF-L-glutamate | cytosol | 6.3.2.17 | - | -
rxn01313: NADH:6,7-dihydropteridine oxidoreductase | H+ + NADH + Dihydrobiopterin -> NAD + Tetrahydrobiopterin | cytosol | 1.5.1.34 | unknown gene | -